Generated by homology with MetaCyc database (JunGeng/Microbiota-D3): cob(II)yrinate a,c-diamide biosynthesis I (early cobalt insertion)
Organism: Roseburia hominis
7 reactions and 7 genes.

reaction | equation | compartment | EC | gene rule | PMID
RXN-14315: cobalt-precorrin 3 synthase | cobalt-factor III + A(H2) => an oxidized electron carrier + cobalt-precorrin-3 | system | - | WP_014079951.1 | -
RXN-8761: cobalt-precorrin-3 (C17)-methyltransferase;cobalt-precorrin 3 methyltransferase | cobalt-precorrin-3 + S-Adenosyl-L-methionine => S-adenosyl-L-homocysteine + cobalt-precorrin-4 | system | - | WP_014079951.1 | -
RXN-8762: cobalt precorrin-4 (C11)-methyltransferase | cobalt-precorrin-4 + S-Adenosyl-L-methionine => S-adenosyl-L-homocysteine + cobalt-precorrin-5A + H+ | system | 2.1.1.271 | WP_014079953.1 | 9665173
RXN-8763: cobalt-precorrin 5A hydrolase | cobalt-precorrin-5A + H2O => acetaldehyde + cobalt-precorrin-5B + H+ | system | 3.7.1.12 | WP_081468040.1 | -
RXN-8764: cobalt-precorrin-5B (C1)-methyltransferase | cobalt-precorrin-5B + S-Adenosyl-L-methionine => S-adenosyl-L-homocysteine + cobalt-precorrin-6A | system | 2.1.1.195 | WP_014079954.1 | -
RXN-8765: cobalt-precorrin-6A reductase | cobalt-precorrin-6A + NADH => cobalt-precorrin-6B + NAD+ | system | 1.3.1.106 | WP_014079950.1 | -
4.99.1.3-RXN: sirohydrochlorin cobaltochelatase | Co2+ + sirohydrochlorin => cobalt-sirohydrochlorin + 2 H+ | system | 4.99.1.3 | WP_014079948.1 or WP_143761694.1 | -